Glyoxylate and dicarboxylate metabolism in an organism or community that the file does not name
Subsystem of ModelinRefCondition_lipidX_c (bgoli/cbmpy-dev), a genome-scale metabolic model of an organism or community that the file does not name. It holds 5 reactions.
The model file names no subsystems; reactions are grouped by the subsystem or pathway that their identifiers have in BiGG, VMH, KEGG or MetaCyc, so a group may be only a fragment of its pathway.

- 4-Hydroxy-2-oxoglutarate <=> Pyruvate + Glyoxylate in the cytosol. 2-dehydro-3-deoxy-phosphogluconate aldolase (EC 4.1.3.16, 4.1.3.42), no gene assigned.
- Glyoxylate + L-Serine <=> Glycine + Hydroxypyruvate in the cytosol. serine-glyoxilate aminotransferase (EC 2.6.1.45), no gene assigned.
- O2 + H2O + Glyoxylate <=> H+ + Hydrogen peroxide + Oxalate in the cytosol. glyoxylate dehydrogenase (EC 1.2.3.5), no gene assigned.
- O2 + Glycolate => Hydrogen peroxide + Glyoxylate in the cytosol. Glycolate oxidase (EC 1.1.3.15), no gene assigned.
- 2 Ferricytochrome c6 [periplasm] + Formate [cytosol] => H+ [cytosol] + CO2 [cytosol] + 2 Ferrocytochrome c6 [periplasm]. Formate Dehydrogenase (ferrocytochrome c6) (periplasm), no gene assigned.